Valine, leucine and isoleucine degradation in an organism that the file does not name
Subsystem of ecKmarx (ecModels, model), a genome-scale metabolic model of an organism that the file does not name. It holds 36 reactions and 4 genes.

1. 2-methylpropanoyl-CoA:(acceptor) 2,3-oxidoreductase (r_0684), EC 1.3.99.3, 1.3.99.12, 1.3.99.-
   2-methylpropanoyl-CoA + NAD => 2-methylprop-2-enoyl-CoA + H+ + NADH  (cytoplasm)
   Genes: ACAD11 [KLMA_60029]

2. (S)-3-Hydroxyisobutyryl-CoA hydro-lyase (r_0690), EC 4.2.1.17
   2-methylprop-2-enoyl-CoA + H2O => (S)-3-hydroxyisobutyryl-CoA  (cytoplasm)
   Genes: FOX2 [KLMA_70426]

3. (S)-3-Hydroxyisobutyryl-CoA hydro-lyase (reversible) (r_0690_REV), EC 4.2.1.17
   (S)-3-hydroxyisobutyryl-CoA => 2-methylprop-2-enoyl-CoA + H2O  (cytoplasm)
   Genes: FOX2 [KLMA_70426]

4. 2-methylpropanoyl-CoA:(acceptor) 2,3-oxidoreductase (reversible) (r_0684_REV), EC 1.3.99.3, 1.3.99.12, 1.3.99.-
   2-methylprop-2-enoyl-CoA + H+ + NADH => 2-methylpropanoyl-CoA + NAD  (cytoplasm)
   Genes: ACAD11 [KLMA_60029]

5. (S)-2-methylbutanoyl-CoA:acceptor 2,3-oxidoreductase (r_0685), EC 1.3.99.3, 1.3.99.12
   (S)-2-methylbutanoyl-CoA + NAD => 2-methylbut-2-enoyl-CoA + H+ + NADH  (cytoplasm)
   Genes: ACAD11 [KLMA_60029]

6. (S)-2-methylbutanoyl-CoA:acceptor 2,3-oxidoreductase (reversible) (r_0685_REV), EC 1.3.99.3, 1.3.99.12
   2-methylbut-2-enoyl-CoA + H+ + NADH => (S)-2-methylbutanoyl-CoA + NAD  (cytoplasm)
   Genes: ACAD11 [KLMA_60029]

7. (2S,3S)-3-Hydroxy-2-methylbutanoyl-CoA hydro-liase (reversible) (r_0689_REV), EC 4.2.1.17
   2-methylbut-2-enoyl-CoA + H2O => (2S,3S)-3-hydroxy-2-methylbutanoyl-CoA  (cytoplasm)
   Genes: FOX2 [KLMA_70426]

8. (2S,3S)-3-Hydroxy-2-methylbutanoyl-CoA hydro-liase (r_0689), EC 4.2.1.17
   (2S,3S)-3-hydroxy-2-methylbutanoyl-CoA => 2-methylbut-2-enoyl-CoA + H2O  (cytoplasm)
   Genes: FOX2 [KLMA_70426]

9. (2S,3S)-3-hydroxy-2-methylbutanoyl-CoA:NAD+ oxidoreductase (arm) (arm_r_0688)
   (2S,3S)-3-hydroxy-2-methylbutanoyl-CoA + NAD => pmet_r_0688  (cytoplasm)
   Genes: FOX2 [KLMA_70426] or KLMA_30357

10. (2S,3S)-3-hydroxy-2-methylbutanoyl-CoA:NAD+ oxidoreductase (No1) (r_0688No1)
   9.8155e-07 prot_W0TJE4 + pmet_r_0688 => 2-methylacetoacetyl-CoA + H+ + NADH  (cytoplasm)
   Genes: FOX2 [KLMA_70426]

11. (2S,3S)-3-hydroxy-2-methylbutanoyl-CoA:NAD+ oxidoreductase (reversible) (arm) (arm_r_0688_REV)
   2-methylacetoacetyl-CoA + H+ + NADH => pmet_r_0688_REV  (cytoplasm)
   Genes: FOX2 [KLMA_70426] or KLMA_30357

12. (2S,3S)-3-hydroxy-2-methylbutanoyl-CoA:NAD+ oxidoreductase (reversible) (No1) (r_0688_REVNo1)
   1.5347e-05 prot_W0TJE4 + pmet_r_0688_REV => (2S,3S)-3-hydroxy-2-methylbutanoyl-CoA + NAD  (cytoplasm)
   Genes: FOX2 [KLMA_70426]

13. (2S,3S)-3-hydroxy-2-methylbutanoyl-CoA:NAD+ oxidoreductase (reversible) (No2) (r_0688_REVNo2)
   1.5347e-05 prot_W0T7P9 + pmet_r_0688_REV => (2S,3S)-3-hydroxy-2-methylbutanoyl-CoA + NAD  (cytoplasm)
   Genes: KLMA_30357

14. (2S,3S)-3-hydroxy-2-methylbutanoyl-CoA:NAD+ oxidoreductase (No2) (r_0688No2)
   9.8155e-07 prot_W0T7P9 + pmet_r_0688 => 2-methylacetoacetyl-CoA + H+ + NADH  (cytoplasm)
   Genes: KLMA_30357

15. 3-Methylbutanoyl-CoA:(acceptor) 2,3-oxidoreductase (r_0686), EC 1.3.99.3, 1.3.99.10
   3-methylbutanoyl-CoA + FAD + H+ => 3-methylcrotonyl-CoA + FADH2  (cytoplasm)
   Genes: ACAD11 [KLMA_60029]

16. 3-Methylbutanoyl-CoA:(acceptor) 2,3-oxidoreductase (reversible) (r_0686_REV), EC 1.3.99.3, 1.3.99.10
   3-methylcrotonyl-CoA + FADH2 => 3-methylbutanoyl-CoA + FAD + H+  (cytoplasm)
   Genes: ACAD11 [KLMA_60029]

17. 3-Hydroxyisopentyl-CoA hydro-lyase (reversible) (r_0687_REV), EC 4.2.1.17
   3-methylcrotonyl-CoA + H2O => 3-hydroxyisovaleryl-CoA  (cytoplasm)
   Genes: FOX2 [KLMA_70426]

18. 3-Hydroxyisopentyl-CoA hydro-lyase (r_0687), EC 4.2.1.17
   3-hydroxyisovaleryl-CoA => 3-methylcrotonyl-CoA + H2O  (cytoplasm)
   Genes: FOX2 [KLMA_70426]

19. L-Leucine:2-oxoglutarate aminotransferase (No1) (r_0678No1)
   2-oxoglutarate + L-leucine + 3.0933e-07 prot_W0T5N8 => 4-methyl-2-oxopentanoate + L-glutamate  (cytoplasm)
   Genes: BAT1 [KLMA_10514]

20. L-Leucine:2-oxoglutarate aminotransferase (reversible) (No1) (r_0678_REVNo1)
   4-methyl-2-oxopentanoate + L-glutamate + 2.584e-07 prot_W0T5N8 => 2-oxoglutarate + L-leucine  (cytoplasm)
   Genes: BAT1 [KLMA_10514]

21. L-Valine:2-oxoglutarate aminotransferase (No1) (r_0680No1)
   2-oxoglutarate + L-valine + 2.2474e-07 prot_W0T5N8 => 3-methyl-2-oxobutanoate + L-glutamate  (cytoplasm)
   Genes: BAT1 [KLMA_10514]

22. L-Valine:2-oxoglutarate aminotransferase (reversible) (No1) (r_0680_REVNo1)
   3-methyl-2-oxobutanoate + L-glutamate + 2.584e-07 prot_W0T5N8 => 2-oxoglutarate + L-valine  (cytoplasm)
   Genes: BAT1 [KLMA_10514]

23. L-Isoleucine:2-oxoglutarate aminotransferase (No1) (r_0682No1)
   2-oxoglutarate + L-isoleucine + 2.584e-07 prot_W0T5N8 => (S)-3-methyl-2-oxopentanoate + L-glutamate  (cytoplasm)
   Genes: BAT1 [KLMA_10514]

24. L-Isoleucine:2-oxoglutarate aminotransferase (reversible) (No1) (r_0682_REVNo1)
   (S)-3-methyl-2-oxopentanoate + L-glutamate + 2.584e-07 prot_W0T5N8 => 2-oxoglutarate + L-isoleucine  (cytoplasm)
   Genes: BAT1 [KLMA_10514]

25. L-Leucine:2-oxoglutarate aminotransferase (No1) (r_0679No1)
   2-oxoglutarate [mitochondrion] + L-leucine [mitochondrion] + 3.0933e-07 prot_W0T5N8 [cytoplasm] => 4-methyl-2-oxopentanoate [mitochondrion] + L-glutamate [mitochondrion]
   Genes: BAT1 [KLMA_10514]

26. L-Leucine:2-oxoglutarate aminotransferase (reversible) (No1) (r_0679_REVNo1)
   4-methyl-2-oxopentanoate [mitochondrion] + L-glutamate [mitochondrion] + 2.584e-07 prot_W0T5N8 [cytoplasm] => 2-oxoglutarate [mitochondrion] + L-leucine [mitochondrion]
   Genes: BAT1 [KLMA_10514]

27. L-Valine:2-oxoglutarate aminotransferase (No1) (r_0681No1)
   2-oxoglutarate [mitochondrion] + L-valine [mitochondrion] + 2.2474e-07 prot_W0T5N8 [cytoplasm] => 3-methyl-2-oxobutanoate [mitochondrion] + L-glutamate [mitochondrion]
   Genes: BAT1 [KLMA_10514]

28. L-Valine:2-oxoglutarate aminotransferase (reversible) (No1) (r_0681_REVNo1)
   3-methyl-2-oxobutanoate [mitochondrion] + L-glutamate [mitochondrion] + 2.584e-07 prot_W0T5N8 [cytoplasm] => 2-oxoglutarate [mitochondrion] + L-valine [mitochondrion]
   Genes: BAT1 [KLMA_10514]

29. L-Isoleucine:2-oxoglutarate aminotransferase (No1) (r_0683No1)
   2-oxoglutarate [mitochondrion] + L-isoleucine [mitochondrion] + 2.584e-07 prot_W0T5N8 [cytoplasm] => (S)-3-methyl-2-oxopentanoate [mitochondrion] + L-glutamate [mitochondrion]
   Genes: BAT1 [KLMA_10514]

30. L-Isoleucine:2-oxoglutarate aminotransferase (reversible) (No1) (r_0683_REVNo1)
   (S)-3-methyl-2-oxopentanoate [mitochondrion] + L-glutamate [mitochondrion] + 2.584e-07 prot_W0T5N8 [cytoplasm] => 2-oxoglutarate [mitochondrion] + L-isoleucine [mitochondrion]
   Genes: BAT1 [KLMA_10514]

31. 3-Hydroxy-2-methylpropanoate:NAD+ oxidoreductase (arm) (arm_r_0691)
   (S)-3-hydroxyisobutyrate + NAD => pmet_r_0691  (cytoplasm)
   Genes: FOX2 [KLMA_70426] or KLMA_30357

32. 3-Hydroxy-2-methylpropanoate:NAD+ oxidoreductase (No1) (r_0691No1)
   0.00011201 prot_W0TJE4 + pmet_r_0691 => (S)-methylmalonate semialdehyde + H+ + NADH  (cytoplasm)
   Genes: FOX2 [KLMA_70426]

33. 3-Hydroxy-2-methylpropanoate:NAD+ oxidoreductase (reversible) (arm) (arm_r_0691_REV)
   (S)-methylmalonate semialdehyde + H+ + NADH => pmet_r_0691_REV  (cytoplasm)
   Genes: FOX2 [KLMA_70426] or KLMA_30357

34. 3-Hydroxy-2-methylpropanoate:NAD+ oxidoreductase (reversible) (No1) (r_0691_REVNo1)
   1.5347e-05 prot_W0TJE4 + pmet_r_0691_REV => (S)-3-hydroxyisobutyrate + NAD  (cytoplasm)
   Genes: FOX2 [KLMA_70426]

35. 3-Hydroxy-2-methylpropanoate:NAD+ oxidoreductase (reversible) (No2) (r_0691_REVNo2)
   1.5347e-05 prot_W0T7P9 + pmet_r_0691_REV => (S)-3-hydroxyisobutyrate + NAD  (cytoplasm)
   Genes: KLMA_30357

36. 3-Hydroxy-2-methylpropanoate:NAD+ oxidoreductase (No2) (r_0691No2)
   0.00011201 prot_W0T7P9 + pmet_r_0691 => (S)-methylmalonate semialdehyde + H+ + NADH  (cytoplasm)
   Genes: KLMA_30357